One subsystem of AGORA2 Staphylococcus aureus subsp aureus 21282, a genome-scale metabolic model of Staphylococcus aureus subsp aureus 21282, version 2.01: 24 reactions and 11 genes.

1. Hydroxybenzoate octaprenyltransferase, EC 2.5.1.39
   4-hydroxybenzoate + all-trans-Octaprenyl diphosphate → 3-Octaprenyl-4-hydroxybenzoate + Diphosphate  (cytosol)
   MetaNetX MNXR55621

2. Octaprenyl-hydroxybenzoate decarboxylase, EC 4.1.1.-
   3-Octaprenyl-4-hydroxybenzoate + H+ → 2-Octaprenylphenol + CO2  (cytosol)
   MetaNetX MNXR3978

3. 2-Octaprenylphenol hydroxylase (anaerobic)
   2-Octaprenylphenol + 2 ATP + 3 H2O + NAD+ → 2-Octaprenyl-6-hydroxyphenol + 2 ADP + 3 H+ + NADH + 2 phosphate  (cytosol)
   MetaNetX MNXR3981

4. 2-octaprenyl-6-hydroxyphenol methylase, EC 2.1.1.222, 2.1.1.64
   2-Octaprenyl-6-hydroxyphenol + S-Adenosyl-L-methionine → 2-Octaprenyl-6-methoxyphenol + S-Adenosyl-L-homocysteine + H+  (cytosol)
   MetaNetX MNXR3953

5. 2-octaprenyl-6-methoxyphenol hydroxylase (anaerobic), EC 1.14.13.-
   2-Octaprenyl-6-methoxyphenol + 2 ATP + 3 H2O + NAD+ → 2-Octaprenyl-6-methoxy-1,4-benzoquinol + 2 ADP + 3 H+ + NADH + 2 phosphate  (cytosol)

6. 2-Octaprenyl-6-methoxy-benzoquinol methylase, EC 2.1.1.201
   2-Octaprenyl-6-methoxy-1,4-benzoquinol + S-Adenosyl-L-methionine → 2-Octaprenyl-3-methyl-6-methoxy- 1,4-benzoquinol + S-Adenosyl-L-homocysteine + H+  (cytosol)
   MetaNetX MNXR69584

7. 2-Octaprenyl-3-methyl-6-methoxy-1,4-benzoquinol hydroxylase (anaerobic), EC 1.14.13.-
   2-Octaprenyl-3-methyl-6-methoxy- 1,4-benzoquinol + 2 ATP + 3 H2O + NAD+ → 2-Octaprenyl-3-methyl-5-hydroxy-6-methoxy-1,4-benzoquinol + 2 ADP + 3 H+ + NADH + 2 phosphate  (cytosol)
   MetaNetX MNXR69587

8. 3-Dimethylubiquinonol 3-methyltransferase, EC 2.1.1.64
   2-Octaprenyl-3-methyl-5-hydroxy-6-methoxy-1,4-benzoquinol + S-Adenosyl-L-methionine → S-Adenosyl-L-homocysteine + H+ + Ubiquinol-8  (cytosol)
   MetaNetX MNXR1632

9. S-adenosylmethione,2-demthylmenaquinone methyltransferase (menaquinone 7)
   S-Adenosyl-L-homocysteine + Menaquinol 7 + NADP+ → 2-Demethylmenaquinone 7 + S-Adenosyl-L-methionine + NADPH  (cytosol)
   MetaNetX MNXR93929

10. 1,4-dihydroxy-2-naphthoate polyprenyltransferase, EC 2.5.1.74
   2-Demethylmenaquinone 7 + CO2 + NADH + Diphosphate → 1,4-Dihydroxy-2-naphthoate + all-trans-Heptaprenyl diphosphate + NAD+  (cytosol)
   MetaNetX MNXR79883

11. 1,4-dihydroxy-2-naphthoate octaprenyltransferase
   1,4-Dihydroxy-2-naphthoate + all-trans-Octaprenyl diphosphate → 2-Demethylmenaquinone 8 + CO2 + H+ + Diphosphate  (cytosol)
   Genes: 904753.3.2663.peg

12. S-adenosylmethione:2-demthylmenaquinone methyltransferase (menaquinone 8)
   2-Demethylmenaquinone 8 + S-Adenosyl-L-methionine ⇌ S-Adenosyl-L-homocysteine + H+ + Menaquinone 8  (cytosol)
   Genes: 904753.3.1301.peg or 904753.3.1575.peg
   MetaNetX MNXR68360

13. 1,4-dihydroxy-2-naphthoate octaprenyltransferase, EC 2.5.1.74
   1,4-Dihydroxy-2-naphthoate + H+ + all-trans-Octaprenyl diphosphate → 2-Demethylmenaquinol 8 + CO2 + Diphosphate  (cytosol)
   MetaNetX MNXR55224

14. S-adenosylmethione:2-demthylmenaquinole methyltransferase (menaquinone 8), EC 2.1.1.163
   2-Demethylmenaquinol 8 + S-Adenosyl-L-methionine → S-Adenosyl-L-homocysteine + H+ + Menaquinol 8  (cytosol)
   MetaNetX MNXR710

15. 2 succinyl 6 hydroxy 2 4 cyclohexadiene 1 carboxylate synthase, EC 4.2.99.20, 2.2.1.9
   2-Oxoglutarate + H+ + Isochorismate ⇌ 2-Succinyl-6-hydroxy-2,4-cyclohexadiene-1-carboxylate + CO2 + Pyruvate  (cytosol)
   MetaNetX MNXR27537

16. O-succinylbenzoate-CoA synthase, EC 4.2.1.-
   2-Succinyl-6-hydroxy-2,4-cyclohexadiene-1-carboxylate → H2O + o-Succinylbenzoate  (cytosol)
   Genes: 904753.3.1268.peg
   MetaNetX MNXR4945

17. o-succinylbenzoate-CoA ligase, EC 6.2.1.26
   ATP + CoA + o-Succinylbenzoate → AMP + Diphosphate + O-Succinylbenzoyl-CoA  (cytosol)
   Genes: 904753.3.1267.peg
   MetaNetX MNXR4944

18. 1,4-dihydroxy-2-naphthoyl-CoA synthase
   H+ + O-Succinylbenzoyl-CoA → 1,4-Dihydroxy-2-naphthoyl-CoA + H2O  (cytosol)
   Genes: SA21282_RS17835

19. 1,4-dihydroxy-2-naphthoyl-CoA hydrolase
   1,4-Dihydroxy-2-naphthoyl-CoA + H2O → CoA + 1,4-Dihydroxy-2-naphthoate + H+  (cytosol)
   Genes: 904753.3.2567.peg

20. naphthoate synthase, EC 4.1.3.36
   O-Succinylbenzoyl-CoA → CoA + 1,4-Dihydroxy-2-naphthoate  (cytosol)
   Genes: 904753.3.2667.peg
   MetaNetX MNXR3857

21. 4-hydroxybenzoate:pyruvate ligase, reversible
   4-hydroxybenzoate + Pyruvate ⇌ chorismate  (cytosol)

22. isochorismate synthase, EC 5.4.99.6
   chorismate ⇌ Isochorismate  (cytosol)
   Genes: 904753.3.2664.peg
   MetaNetX MNXR3070

23. 2-succinyl-5-enolpyruvyl-6-hydroxy-3-cyclohexene-1-carboxylic-acid synthase, EC 2.2.1.9
   2-Oxoglutarate + H+ + Isochorismate → 2-Succinyl-5-enolpyruvyl-6-hydroxy-3-cyclohexene-1-carboxylate + CO2  (cytosol)
   Genes: 904753.3.2665.peg
   MetaNetX MNXR57284

24. 2-succinyl-6-hydroxy-2,4-cyclohexadiene-1-carboxylate synthase, EC 4.2.99.20
   2-Succinyl-5-enolpyruvyl-6-hydroxy-3-cyclohexene-1-carboxylate → 2-Succinyl-6-hydroxy-2,4-cyclohexadiene-1-carboxylate + Pyruvate  (cytosol)
   Genes: 904753.3.2666.peg
   MetaNetX MNXR57288

Genes: 904753.3.1301.peg, 904753.3.1575.peg, 904753.3.2663.peg, SA21282_RS17835, 904753.3.2664.peg, 904753.3.2567.peg, 904753.3.2667.peg, 904753.3.2665.peg, 904753.3.2666.peg, 904753.3.1267.peg, 904753.3.1268.peg

Subsystem: Ubiquinone and other terpenoid-quinone biosynthesis